Phosphatidylcholine Biosynthesis PC(20:3(5Z,8Z,11Z)/18:1(9Z)) (PW151910)

Organism: Bos taurus
Category: Metabolic
Propagated by homology from PW015528

Reactions among these elements:
1. Ethanolamine + Adenosine triphosphate => O-Phosphoethanolamine + Adenosine diphosphate + Hydrogen Ion; catalyst: Choline/ethanolamine kinase
2. Cytidine triphosphate + O-Phosphoethanolamine => Pyrophosphate + CDP-ethanolamine; catalyst: Ethanolamine-phosphate cytidylyltransferase (PCYT2)
3. CDP-ethanolamine + DG(20:3(5Z,8Z,11Z)/18:1(9Z)/0:0) => Cytidine monophosphate + PE(20:3(5Z,8Z,11Z)/18:1(9Z)); catalyst: Choline/ethanolaminephosphotransferase
4. S-Adenosylmethionine + PE(20:3(5Z,8Z,11Z)/18:1(9Z)) => S-Adenosylhomocysteine + PE-NMe(20:3(5Z,8Z,11Z)/18:1(9Z)); catalyst: Phosphatidylethanolamine N-methyltransferase
5. PE-NMe(20:3(5Z,8Z,11Z)/18:1(9Z)) + S-Adenosylmethionine => PE-NMe2(20:3(5Z,8Z,11Z)/18:1(9Z)) + S-Adenosylhomocysteine; catalyst: Phosphatidylethanolamine N-methyltransferase
6. S-Adenosylmethionine + PE-NMe2(20:3(5Z,8Z,11Z)/18:1(9Z)) => S-Adenosylhomocysteine + PC(20:3(5Z,8Z,11Z)/18:1(9Z)); catalyst: Phosphatidylethanolamine N-methyltransferase
7. Choline + Adenosine triphosphate => Phosphorylcholine + Adenosine diphosphate; catalyst: Choline/ethanolamine kinase
8. Phosphorylcholine + Cytidine triphosphate + Hydrogen Ion => CDP-Choline + Pyrophosphate; catalyst: Choline-phosphate cytidylyltransferase (PCYT2)
9. CDP-Choline + DG(20:3(5Z,8Z,11Z)/18:1(9Z)/0:0) => Cytidine monophosphate + Hydrogen Ion + PC(20:3(5Z,8Z,11Z)/18:1(9Z)); catalyst: Choline/ethanolaminephosphotransferase
10. Phosphorylcholine => CDP-Choline; catalyst: Choline-phosphate cytidylyltransferase A (PCYT2)
11. PS(20:3(5Z,8Z,11Z)/18:1(9Z)) => PE(20:3(5Z,8Z,11Z)/18:1(9Z)) + Carbon dioxide; catalyst: Phosphatidylserine decarboxylase

Proteins:
Ethanolamine-phosphate cytidylyltransferase (PCYT2, Q5EA75); Phosphatidylethanolamine N-methyltransferase (PEMT, Q7YRH6); Choline-phosphate cytidylyltransferase; Choline/ethanolamine kinase; Choline/EthanolaminePhosphoTransferase

Genes in the diagram:
CHKA, CHPT1

Metabolites:
Adenosine diphosphate; Adenosine triphosphate; Carbon dioxide; CDP-Choline; CDP-ethanolamine; Choline; Cytidine monophosphate; Cytidine triphosphate; DG(20:3(5Z,8Z,11Z)/18:1(9Z)/0:0); Ethanolamine; Hydrogen Ion; O-Phosphoethanolamine; PC(20:3(5Z,8Z,11Z)/18:1(9Z)); PE(20:3(5Z,8Z,11Z)/18:1(9Z)); PE-NMe(20:3(5Z,8Z,11Z)/18:1(9Z)); PE-NMe2(20:3(5Z,8Z,11Z)/18:1(9Z)); Phosphorylcholine; PS(20:3(5Z,8Z,11Z)/18:1(9Z)); Pyrophosphate; S-Adenosylhomocysteine; S-Adenosylmethionine

Description:
Phosphatidylcholines (PC) are a class of phospholipids that incorporate a phosphocholine headgroup into a diacylglycerol backbone. They are the most abundant phospholipid in eukaryotic cell membranes and has both structural and signalling roles. In eukaryotes, there exist two phosphatidylcholine biosynthesis pathways: the Kennedy pathway and the methylation pathway. The Kennedy pathway begins with the direct phosphorylation of free choline into phosphocholine followed by conversion into CDP-choline and subsequently phosphatidylcholine. It is the major synthesis route in animals. The methylation pathway involves the 3 successive methylations of phosphatidylethanolamine to form phosphatidylcholine. The first reaction of the Kennedy pathway involves the cytosol-localized enzyme choline/ethanolamine kinase catalyzing the conversion of choline into phosphocholine. Second, choline-phosphate cytidylyltransferase, localized to the endoplasmic reticulum membrane, catalyzes the conversion of phosphocholine to CDP-choline. Last, choline/ethanolaminephosphotransferase catalyzes phosphatidylcholine biosynthesis from CDP-choline. It requires either magnesium or manganese ions as cofactors. A parallel Kennedy pathway forms phosphatidylethanolamine from ethanolamine - the only difference being a different enzyme, ethanolamine-phosphate cytidylyltransferase, catalyzing the second step. Phosphatidylethanolamine is also synthesized from phosphatidylserine in the mitochondrial membrane by phosphatidylserine decarboxylase. Phosphatidylethanolamine funnels into the methylation pathway in which phosphatidylethanolamine N-methyltransferase (PEMT) then catalyzes three sequential N-methylation steps to convert phosphatidylethanolamine to phosphatidylcholine. PEMT uses S-adenosyl-L-methionine as a methyl donor.